Organism: Homo sapiens
Category: Metabolic

Summary:
A triglyceride (TG, triacylglycerol, TAG, or triacylglyceride) is an ester derived from glycerol and three fatty acids. Triglycerides are the main constituents of body fat in humans and other animals, as well as vegetable fat. They are also present in the blood to enable the bidirectional transference of adipose fat and blood glucose from the liver, and are a major component of human skin oils. (Wikipedia) De novo biosynthesis of triglycerides is also known as the phosphatidic acid pathway, and it is mainly associated with the liver and adipose tissue. All membrane-localized enzymes are coloured dark green in the image. First, dihydroxyacetone phosphate (or glycerone phosphate) from glycolysis is used by the cytosolic enzyme glycerol-3-phosphate dehydrogenase [NAD(+)] to synthesize sn-glycerol 3-phosphate. Second, the mitochondrial outer membrane enzyme glycerol-3-phosphate acyltransferase esterifies an acyl-group to the sn-1 position of sn-glycerol 3-phosphate to form 1-acyl-sn-glycerol 3-phosphate (lysophosphatidic acid or LPA). The next three steps are localized to the endoplasmic reticulum membrane. The enzyme 1-acyl-sn-glycerol-3-phosphate acyltransferase converts LPA into phosphatidic acid (1,2-diacyl-sn-glycerol 3-phosphate) by esterifying an acyl-group to the sn-2 position of the glycerol backbone. Next, magnesium-dependent phosphatidate phosphatase catalyzes the conversion of phosphatidic acid into diacylglycerol. Last, the enzyme diacylglycerol O-acyltransferase synthesizes triacylglycerol from diacylglycerol and a fatty acyl-CoA.

Reactions and transport:
1. NADH + Dihydroxyacetone phosphate + Hydrogen Ion => NAD + Glycerol 3-phosphate; catalysed by Glycerol-3-phosphate dehydrogenase [NAD(+)], cytoplasmic (GPD1)
2. Pentadecanoyl-CoA + Glycerol 3-phosphate => Coenzyme A + LPA(15:0/0:0); catalysed by Glycerol-3-phosphate acyltransferase 1, mitochondrial (GPAM)
3. Eicosanoyl-CoA + LPA(15:0/0:0) => Coenzyme A + PA(15:0/20:0); catalysed by 1-acyl-sn-glycerol-3-phosphate acyltransferase alpha (AGPAT1)
4. Water + PA(15:0/20:0) => Phosphate + DG(15:0/20:0/0:0); catalysed by Phosphatidate phosphatase LPIN1 (LPIN1)
5. Docosahexaenoyl-CoA + DG(15:0/20:0/0:0) => Coenzyme A + TG(15:0/20:0/22:6(4Z,7Z,10Z,13Z,16Z,19Z)); catalysed by Diacylglycerol O-acyltransferase 1 (DGAT1)

Linked pathways:
Glycolysis via Dihydroxyacetone phosphate

Proteins:
Glycerol-3-phosphate acyltransferase 1, mitochondrial (GPAM, Q9HCL2); Glycerol-3-phosphate dehydrogenase [NAD(+)], cytoplasmic (GPD1, P21695); 1-acyl-sn-glycerol-3-phosphate acyltransferase alpha (AGPAT1, Q99943); Diacylglycerol O-acyltransferase 1 (DGAT1, O75907); Phosphatidate phosphatase LPIN1 (LPIN1, Q14693)

Metabolites:
Coenzyme A; DG(15:0/20:0/0:0); Dihydroxyacetone phosphate; Docosahexaenoyl-CoA; Eicosanoyl-CoA; Glycerol 3-phosphate; Hydrogen Ion; LPA(15:0/0:0); NAD; NADH; PA(15:0/20:0); Pentadecanoyl-CoA; Phosphate; TG(15:0/20:0/22:6(4Z,7Z,10Z,13Z,16Z,19Z)); Water

References:
PMID 18238778, PMID 21873652, PMID 16214399, PMID 8944226, PMID 24549054, PMID 7772607, PMID 14702039, PMID 17974005

Pathway: De Novo Triacylglycerol Biosynthesis TG(15:0/20:0/22:6(4Z,7Z,10Z,13Z,16Z,19Z)) (SMP0017048, PW017923)